One subsystem of TBhypo680_SEED_model (joshamilton/Hamilton_acI_2017), a genome-scale metabolic model of an organism or community that the file does not name: 3 reactions and 3 genes.
The model file names no subsystems; reactions are grouped by the subsystem or pathway that their identifiers have in BiGG, VMH, KEGG or MetaCyc, so a group may be only a fragment of its pathway.

1. L-Glutamate racemase, EC 5.1.1.3
   L-Glutamate <=> D-Glutamate  (cytosol_0)
   Genes: TBhypo680_CDS_1648

2. UDP-N-acetylmuramoyl-L-alanine:D-glutamate ligase(ADP-forming), EC 6.3.2.9
   UDP-N-acetylmuramoyl-L-alanine + D-Glutamate + ATP => H+ + Phosphate + UDP-N-acetylmuramoyl-L-alanyl-D-glutamate + ADP  (cytosol_0)
   Genes: TBhypo680_CDS_2386

3. UDP-N-acetylmuramate:L-alanine ligase (ADP-forming), EC 6.3.2.8
   UDP-MurNAc + ATP + L-Alanine => UDP-N-acetylmuramoyl-L-alanine + H+ + Phosphate + ADP  (cytosol_0)
   Genes: TBhypo680_CDS_2383

Subsystem: D-Glutamine and D-glutamate metabolism